# Metabolic pathways - Caloenas nicobarica (Nicobar pigeon) (part 8 of 12)
KEGG pathway cnic01100
Organism: Caloenas nicobarica (Nicobar pigeon) (Eukaryotes > Animals > Birds > other Neoaves)
Derived from the reference map by orthology, which does not show that the pathway is active here.
Only part of this genome's gene assignments is listed here.

## Further reactions
- Tetrahydrofolate <=> Folinic acid. Folinic acid + L-Glutamate <=> Tetrahydrofolate + N-Formyl-L-glutamate (R03189, EC 2.1.2.5). Catalysed by glutamate formiminotransferase / formiminotetrahydrofolate cyclodeaminase: FTCD.
- Folinic acid <=> 5,10-Methenyltetrahydrofolate. ATP + Folinic acid + H+ <=> ADP + Orthophosphate + 5,10-Methenyltetrahydrofolate (R02301, EC 6.3.3.2). Catalysed by 5-formyltetrahydrofolate cyclo-ligase: MTHFS (135992759).
- 5,10-Methenyltetrahydrofolate <=> 5-Formiminotetrahydrofolate. 5-Formiminotetrahydrofolate + H+ <=> 5,10-Methenyltetrahydrofolate + Ammonia (R02302, EC 4.3.1.4). Catalysed by glutamate formiminotransferase / formiminotetrahydrofolate cyclodeaminase: FTCD.
- Tetrahydrofolate <=> 10-Formyltetrahydrofolate. L-Methionyl-tRNA + 10-Formyltetrahydrofolate <=> Tetrahydrofolate + N-Formylmethionyl-tRNA (R03940, EC 2.1.2.9). Catalysed by methionyl-tRNA formyltransferase: MTFMT (135992552).
- Tetrahydrofolate <=> 5,10-Methenyltetrahydrofolate. 5'-Phosphoribosylglycinamide + 5,10-Methenyltetrahydrofolate + H2O <=> 5'-Phosphoribosyl-N-formylglycinamide + Tetrahydrofolate (R04326, EC 2.1.2.2). Catalysed by phosphoribosylamine--glycine ligase / phosphoribosylglycinamide formyltransferase / phosphoribosylformylglycinamidine cyclo-ligase: GART, 135991385.
- Folate <=> Tetrahydrofolate. Tetrahydrofolate + 2 NADP+ <=> Folate + 2 NADPH + 2 H+ (R00940, EC 1.5.1.3). Catalysed by dihydrofolate reductase: DHFR.
- Dihydrofolate <=> Folate. Dihydrofolate + NADP+ <=> Folate + NADPH + H+ (R02236, EC 1.5.1.3). Catalysed by dihydrofolate reductase: DHFR.
- L-Methionine <=> 4-Methylthio-2-oxobutanoic acid. L-Methionine + H2O + Oxygen <=> 4-Methylthio-2-oxobutanoic acid + Ammonia + Hydrogen peroxide (R00648, EC 1.4.3.2). Catalysed by L-amino-acid oxidase: IL4I1.
- Thiosulfate <=> Sulfite. Thiosulfate + Cyanide ion <=> Sulfite + Thiocyanate (R01931, EC 2.8.1.1). Catalysed by thiosulfate/3-mercaptopyruvate sulfurtransferase: MPST, TST.
- ADP <=> AMP. ADP + H2O <=> AMP + Orthophosphate (R00122, EC 3.6.1.5). Catalysed by apyrase: ENTPD3, ENTPD1, 135996400, ENTPD8, 135996532.
- AMP <=> Adenosine. ATP + Adenosine <=> ADP + AMP (R00185, EC 2.7.1.20). Catalysed by adenosine kinase: ADK (135991012).
- AMP <=> Adenine. AMP + Diphosphate <=> Adenine + 5-Phospho-alpha-D-ribose 1-diphosphate (R00190, EC 2.4.2.7). Catalysed by adenine phosphoribosyltransferase: APRT (135992113).
- P1,P4-Bis(5'-adenosyl)tetraphosphate <=> ATP. P1,P4-Bis(5'-adenosyl)tetraphosphate + H2O <=> ATP + AMP (R00184, EC 3.6.1.17). Catalysed by bis(5'-nucleosidyl)-tetraphosphatase: NUDT2 (136001990).
- ATP <=> AMP. ATP + H2O <=> AMP + Diphosphate (R00087, EC 3.6.1.9). Catalysed by ectonucleotide pyrophosphatase/phosphodiesterase family member 1/3: ENPP1, ENPP3.
- ATP <=> 3',5'-Cyclic AMP. ATP <=> 3',5'-Cyclic AMP + Diphosphate (R00089, EC 4.6.1.1). Catalysed by adenylate cyclase 1: ADCY1; adenylate cyclase 2: ADCY2; adenylate cyclase 3: ADCY3; adenylate cyclase 5: ADCY5; adenylate cyclase 6: ADCY6; adenylate cyclase 7: ADCY7; adenylate cyclase 8: ADCY8; adenylate cyclase 9: ADCY9.
- 3',5'-Cyclic AMP <=> AMP. 3',5'-Cyclic AMP + H2O <=> AMP (R00191, EC 3.1.4.17, 3.1.4.53). Catalysed by cAMP-specific phosphodiesterase 4: PDE4C (135999105), PDE4A (136000894), PDE4D (136001295), PDE4B (136001350); cGMP-inhibited 3',5'-cyclic phosphodiesterase B: PDE3B; dual 3',5'-cyclic-AMP and -GMP phosphodiesterase 11: PDE11A; calcium/calmodulin-dependent 3',5'-cyclic nucleotide phosphodiesterase: PDE1C, PDE1A, PDE1B; cGMP-dependent 3',5'-cyclic phosphodiesterase: PDE2A; high affinity cAMP-specific 3',5'-cyclic phosphodiesterase 7: PDE7A (135985110), PDE7B (135986574); high affinity cAMP-specific and IBMX-insensitive 3',5'-cyclic phosphodiesterase 8: PDE8A (135992381), PDE8B (136001440); cAMP and cAMP-inhibited cGMP 3',5'-cyclic phosphodiesterase 10: PDE10A; cGMP-inhibited 3',5'-cyclic phosphodiesterase A: PDE3A.
- dATP <=> dADP. dATP + Pyruvate <=> dADP + Phosphoenolpyruvate (R01138, EC 2.7.1.40). Catalysed by pyruvate kinase: PKM.
- dADP <=> dAMP. ATP + dAMP <=> ADP + dADP (R01547, EC 2.7.4.3). Catalysed by adenylate kinase: AK7, AK1, AK8, AK2, AK4, AK5; adenylate kinase: AK6; adenylate/nucleoside-diphosphate kinase: AK9.
- dAMP <=> Deoxyadenosine. dAMP + H2O <=> Deoxyadenosine + Orthophosphate (R02088, EC 3.1.3.5, 3.1.3.89). Catalysed by 5'-nucleotidase: NT5C1B, 135989141, NT5C2, NT5M, NT5C, NT5C1A, NT5DC4; 5'-deoxynucleotidase: HDDC2; 5'-nucleotidase: NT5E.
- Deoxyadenosine <=> Deoxyinosine. Deoxyadenosine + H2O <=> Deoxyinosine + Ammonia (R02556, EC 3.5.4.4). Catalysed by adenosine deaminase: ADA; adenosine deaminase CECR1: ADA2.
- dAMP <=> Deoxyadenosine. ATP + Deoxyadenosine <=> ADP + dAMP (R02089, EC 2.7.1.76). Catalysed by deoxycitidine/deoxyadenosine/deoxyguanosine kinase: DCK, 135993919.
- Sulfite <=> Sulfate. Sulfite + Oxygen + H2O <=> Sulfate + Hydrogen peroxide (R00533, EC 1.8.3.1). Catalysed by sulfite oxidase: SUOX (136000439).
- Hydrogen sulfide <=> S-Sulfanylglutathione. Hydrogen sulfide + Glutathione + Quinone <=> S-Sulfanylglutathione + Hydroquinone (R11929, EC 1.8.5.8). Catalysed by eukaryotic sulfide quinone oxidoreductase: SQOR (135992314).
- Cob(I)yrinate a,c diamide <=> Adenosyl cobyrinate a,c diamide. Cob(I)yrinate a,c diamide + ATP <=> Adenosyl cobyrinate a,c diamide + Triphosphate (R05220, EC 2.5.1.17). Catalysed by cob(I)alamin adenosyltransferase: MMAB.
- 1-(5'-Phosphoribosyl)-5-amino-4-imidazolecarboxamide <=> 5-Amino-4-imidazolecarboxyamide. 1-(5'-Phosphoribosyl)-5-amino-4-imidazolecarboxamide + Diphosphate <=> 5-Amino-4-imidazolecarboxyamide + 5-Phospho-alpha-D-ribose 1-diphosphate (R04378, EC 2.4.2.7). Catalysed by adenine phosphoribosyltransferase: APRT.
- IMP <=> Hypoxanthine. IMP + Diphosphate <=> Hypoxanthine + 5-Phospho-alpha-D-ribose 1-diphosphate (R01132, EC 2.4.2.8). Catalysed by hypoxanthine phosphoribosyltransferase: 135992041, HPRT1.
- IMP <=> GMP. IMP + Ammonia + NADP+ <=> GMP + NADPH + H+ (R01134, EC 1.7.1.7). Catalysed by GMP reductase: GMPR (135985421).
- Dimethylallyl diphosphate <=> tRNA containing 6-isopentenyladenosine. Dimethylallyl diphosphate + tRNA adenine <=> Diphosphate + tRNA containing 6-isopentenyladenosine (R01122, EC 2.5.1.75). Catalysed by tRNA dimethylallyltransferase: TRIT1 (135997717).
- 3-Methyl-2-oxobutanoic acid <=> [Dihydrolipoyllysine-residue (2-methylpropanoyl)transferase] S-(2-methylpropanoyl)dihydrolipoyllysine. 3-Methyl-2-oxobutanoic acid + Enzyme N6-(lipoyl)lysine <=> [Dihydrolipoyllysine-residue (2-methylpropanoyl)transferase] S-(2-methylpropanoyl)dihydrolipoyllysine + CO2 (R01701, EC 1.2.4.4). Catalysed by 2-oxoisovalerate dehydrogenase E1 component subunit alpha: BCKDHA; 2-oxoisovalerate dehydrogenase E1 component subunit beta: BCKDHB.
- 2-Oxobutanoate <=> 2-(alpha-Hydroxypropyl)thiamine diphosphate. 2-Oxobutanoate + Thiamin diphosphate <=> 2-(alpha-Hydroxypropyl)thiamine diphosphate + CO2 (R10996, EC 1.2.4.4). Catalysed by 2-oxoisovalerate dehydrogenase E1 component subunit alpha: BCKDHA; 2-oxoisovalerate dehydrogenase E1 component subunit beta: BCKDHB.
- 2-(alpha-Hydroxypropyl)thiamine diphosphate <=> Enzyme N6-(S-propyldihydrolipoyl)lysine. 2-(alpha-Hydroxypropyl)thiamine diphosphate + Enzyme N6-(lipoyl)lysine <=> Enzyme N6-(S-propyldihydrolipoyl)lysine + Thiamin diphosphate (R10997, EC 1.2.4.4). Catalysed by 2-oxoisovalerate dehydrogenase E1 component subunit alpha: BCKDHA; 2-oxoisovalerate dehydrogenase E1 component subunit beta: BCKDHB.
- (S)-3-Methyl-2-oxopentanoic acid <=> [Dihydrolipoyllysine-residue (2-methylpropanoyl)transferase] S-(2-methylbutanoyl)dihydrolipoyllysine. (S)-3-Methyl-2-oxopentanoic acid + Enzyme N6-(lipoyl)lysine <=> [Dihydrolipoyllysine-residue (2-methylpropanoyl)transferase] S-(2-methylbutanoyl)dihydrolipoyllysine + CO2 (R04225, EC 1.2.4.4). Catalysed by 2-oxoisovalerate dehydrogenase E1 component subunit alpha: BCKDHA; 2-oxoisovalerate dehydrogenase E1 component subunit beta: BCKDHB.
- (S)-2-Methylbutanoyl-CoA <=> [Dihydrolipoyllysine-residue (2-methylpropanoyl)transferase] S-(2-methylbutanoyl)dihydrolipoyllysine. (S)-2-Methylbutanoyl-CoA + Enzyme N6-(dihydrolipoyl)lysine <=> CoA + [Dihydrolipoyllysine-residue (2-methylpropanoyl)transferase] S-(2-methylbutanoyl)dihydrolipoyllysine (R03174, EC 2.3.1.168). Catalysed by 2-oxoisovalerate dehydrogenase E2 component (dihydrolipoyl transacylase): DBT.
- D-Fructose <=> D-Fructose 6-phosphate. ATP + D-Fructose <=> ADP + D-Fructose 6-phosphate (R00760, EC 2.7.1.1). Catalysed by hexokinase: 135990826.
- D-Fructose <=> D-Fructose 1-phosphate. ATP + D-Fructose <=> ADP + D-Fructose 1-phosphate (R00866, EC 2.7.1.3). Catalysed by ketohexokinase: KHK (135987145).
- D-Fructose 1-phosphate <=> Glycerone phosphate. D-Fructose 1-phosphate <=> Glycerone phosphate + D-Glyceraldehyde (R02568, EC 4.1.2.13). Catalysed by fructose-bisphosphate aldolase, class I: ALDOC, ALDOA, ALDOB.
- alpha-D-Glucose <=> beta-D-Glucose (R01602, EC 5.1.3.3). Catalysed by aldose 1-epimerase: GALM.
- beta-D-Glucose <=> beta-D-Glucose 6-phosphate. ATP + beta-D-Glucose <=> ADP + beta-D-Glucose 6-phosphate (R01600, EC 2.7.1.1, 2.7.1.2). Catalysed by hexokinase: 135990826; glucokinase: GCK.
- beta-D-Glucose <=> beta-D-Glucose 6-phosphate. beta-D-Glucose + ADP <=> beta-D-Glucose 6-phosphate + AMP (R09086, EC 2.7.1.147). Catalysed by ADP-dependent glucokinase: ADPGK.
- alpha-D-Glucose 6-phosphate <=> alpha-D-Glucose. alpha-D-Glucose 6-phosphate + H2O <=> alpha-D-Glucose + Orthophosphate (R01788, EC 3.1.3.9). Catalysed by glucose-6-phosphatase: G6PC2 (135990402), G6PC3 (135997977), G6PC1 (135998086).
- (Man)1 (Ser/Thr)1 <=> (GlcNAc)1 (Man)1 (Ser/Thr)1. UDP-N-acetyl-D-glucosamine + G13027 <=> UDP + G13026 (R07619, EC 2.4.1.-). Catalysed by beta-1,2-N-acetylglucosaminyltransferase: POMGNT1 (136001821).
- (GlcNAc)1 (Man)1 (Ser/Thr)1 <=> (GlcNAc)2 (Man)1 (Ser/Thr)1. UDP-N-acetyl-D-glucosamine + G13026 <=> UDP + G13028 (R07621, EC 2.4.1.-). Catalysed by mannosyl alpha-1,6-glycoprotein beta-1,6-N-acetyl-glucosaminyltransferase, isozyme B: MGAT5B.
- CTP <=> CMP. CTP + H2O <=> CMP + Diphosphate (R00515, EC 3.6.1.9, 3.6.1.-). Catalysed by ectonucleotide pyrophosphatase/phosphodiesterase family member 1/3: ENPP1, ENPP3; putative bifunctional nucleoside triphosphate pyrophosphatase / methyltransferase: ASMTL (136001911).
- CMP <=> Cytidine. CMP + H2O <=> Cytidine + Orthophosphate (R00511, EC 3.1.3.5). Catalysed by 5'-nucleotidase: NT5C1B, 135989141, NT5C2, NT5M, NT5C, NT5C1A, NT5DC4; 5'-nucleotidase: NT5E.
- Cytidine <=> Uridine. Cytidine + H2O <=> Uridine + Ammonia (R01878, EC 3.5.4.5). Catalysed by cytidine deaminase: CDA (135997511).
- Malonate <=> Malonyl-CoA. ATP + Malonate + CoA <=> AMP + Diphosphate + Malonyl-CoA (R12300, EC 6.2.1.76, 6.2.1.-). Catalysed by malonyl-CoA/methylmalonyl-CoA synthetase: ACSF3.
- Uracil <=> Pseudouridine 5'-phosphate. Uracil + D-Ribose 5-phosphate <=> Pseudouridine 5'-phosphate + H2O (R01055, EC 4.2.1.70). Catalysed by pseudouridylate synthase / pseudouridine kinase: 135992483.
- CMP <=> Cytidine. ATP + Cytidine <=> ADP + CMP (R00513, EC 2.7.1.48). Catalysed by uridine kinase: 135987004, UCKL1 (135994631), UCK1 (135996414), UCK2 (135996789).
- CMP <=> Cytidine. UTP + Cytidine <=> UDP + CMP (R00516). Catalysed by uridine kinase: 135987004, UCKL1, UCK1, UCK2.
- CMP <=> Cytidine. GTP + Cytidine <=> GDP + CMP (R00517, EC 2.7.1.48). Catalysed by uridine kinase: 135987004, UCKL1, UCK1, UCK2.
- CMP <=> Cytidine. dATP + Cytidine <=> dADP + CMP (R01548). Catalysed by uridine kinase: 135987004, UCKL1, UCK1, UCK2.
- CMP <=> Cytidine. dGTP + Cytidine <=> dGDP + CMP (R02091). Catalysed by uridine kinase: 135987004, UCKL1, UCK1, UCK2.
- CMP <=> Cytidine. dCTP + Cytidine <=> dCDP + CMP (R02371). Catalysed by uridine kinase: 135987004, UCKL1, UCK1, UCK2.
- CMP <=> Cytidine. dUTP + Cytidine <=> dUDP + CMP (R02372). Catalysed by uridine kinase: 135987004, UCKL1, UCK1, UCK2.
- CTP <=> CDP. CTP + H2O <=> CDP + Orthophosphate (R00569, EC 3.6.1.5). Catalysed by apyrase: ENTPD3, ENTPD1, 135996400, ENTPD8, 135996532.
- CDP <=> CMP. ATP + CMP <=> ADP + CDP (R00512, EC 2.7.4.14). Catalysed by UMP-CMP kinase: CMPK1.
- CDP <=> CMP. CDP + H2O <=> CMP + Orthophosphate (R00514, EC 3.6.1.5). Catalysed by apyrase: ENTPD3, ENTPD1, 135996400, ENTPD8, 135996532.
- UTP <=> UDP. UTP + H2O <=> UDP + Orthophosphate (R00159, EC 3.6.1.5). Catalysed by apyrase: ENTPD3, ENTPD1, 135996400, ENTPD8, 135996532.
- dUDP <=> dUMP. ATP + dUMP <=> ADP + dUDP (R02098, EC 2.7.4.9). Catalysed by dTMP kinase: DTYMK.
- dUMP <=> dCMP. dCMP + H2O <=> dUMP + Ammonia (R01663, EC 3.5.4.12). Catalysed by dCMP deaminase: DCTD (135987934).
- L-Lysine + Biotin <=> Biocytin. Biocytin + H2O <=> Biotin + L-Lysine (R01077, EC 3.5.1.12). Catalysed by biotinidase: BTD (135984838).
- D-Proline <=> 1-Pyrroline-2-carboxylate. D-Proline + Oxygen <=> 1-Pyrroline-2-carboxylate + Hydrogen peroxide (R02894, EC 1.4.3.3). Catalysed by D-amino-acid oxidase: DAO.
- Cadaverine <=> 5-Aminopentanal. Cadaverine + H2O + Oxygen <=> 5-Aminopentanal + Ammonia + Hydrogen peroxide (R06740, EC 1.4.3.21). Catalysed by primary-amine oxidase: 135998020.
- (S)-2,3,4,5-Tetrahydropyridine-2-carboxylate <=> L-Pipecolate. L-Pipecolate + Oxygen <=> (S)-2,3,4,5-Tetrahydropyridine-2-carboxylate + Hydrogen peroxide (R02204, EC 1.5.3.7). Catalysed by sarcosine oxidase / L-pipecolate oxidase: PIPOX.
- L-Serine <=> D-Serine (R00589, EC 5.1.1.18). Catalysed by serine racemase: SRR (135995749).
- D-Serine <=> Pyruvate. D-Serine <=> Pyruvate + Ammonia (R00221, EC 4.3.1.18). Catalysed by D-serine ammonia-lyase: 135986348.
- L-Serine <=> Dehydroalanine. L-Serine <=> Dehydroalanine + H2O (R00590, EC 4.3.1.17). Catalysed by L-serine/L-threonine ammonia-lyase: SDSL.
- L-Serine <=> 5,10-Methylenetetrahydromethanopterin. L-Serine + 5,6,7,8-Tetrahydromethanopterin <=> 5,10-Methylenetetrahydromethanopterin + Glycine + H2O (R09099, EC 2.1.2.1). Catalysed by glycine hydroxymethyltransferase: SHMT1, SHMT2.
- Chitobiose <=> N-Acetyl-D-glucosamine. Chitobiose + H2O <=> 2 N-Acetyl-D-glucosamine (R00022, EC 3.2.1.52). Catalysed by hexosaminidase: HEXA, HEXB.
- Uroporphyrinogen I <=> Coproporphyrinogen I. Uroporphyrinogen I <=> Coproporphyrinogen I + 4 CO2 (R04972, EC 4.1.1.37). Catalysed by uroporphyrinogen decarboxylase: UROD.
- Heme <=> Biliverdin. Heme + 3 [Reduced NADPH---hemoprotein reductase] + 3 Oxygen <=> Biliverdin + CO + Fe2+ + 3 [Oxidized NADPH---hemoprotein reductase] + 3 H2O (R00311, EC 1.14.14.18). Catalysed by heme oxygenase 1: HMOX1 (135997284).
- Heme <=> Cytochrome c. Cytochrome c <=> Apocytochrome c + Heme (R02480, EC 4.4.1.17). Catalysed by cytochrome c heme-lyase: 136001853.
- Heme <=> Heme O. Heme + H2O + trans,trans-Farnesyl diphosphate <=> Heme O + Diphosphate (R07411, EC 2.5.1.141). Catalysed by heme o synthase: 135996288.
- Heme O <=> Heme A. Heme O + H2O + 2 Acceptor <=> Heme A + 2 Reduced acceptor (R07412, EC 1.17.99.9). Catalysed by heme a synthase: COX15 (135990832).
- L-Proline <=> Hydroxyproline. L-Proline + 2-Oxoglutarate + Oxygen <=> Hydroxyproline + Succinate + CO2 (R01252, EC 1.14.11.2). Catalysed by prolyl 4-hydroxylase: P4HA1 (135990693), P4HA2 (135993816), P4HA3 (135994794).
- Hydroxyproline <=> L-1-Pyrroline-3-hydroxy-5-carboxylate. Hydroxyproline + NAD+ <=> L-1-Pyrroline-3-hydroxy-5-carboxylate + NADH + H+ (R03291, EC 1.5.1.2). Catalysed by pyrroline-5-carboxylate reductase: PYCR3, PYCR1.
- Hydroxyproline <=> L-1-Pyrroline-3-hydroxy-5-carboxylate. Hydroxyproline + NADP+ <=> L-1-Pyrroline-3-hydroxy-5-carboxylate + NADPH + H+ (R03293, EC 1.5.1.2). Catalysed by pyrroline-5-carboxylate reductase: PYCR3, PYCR1.
- Hydroxyproline <=> L-1-Pyrroline-3-hydroxy-5-carboxylate. Hydroxyproline + Quinone <=> L-1-Pyrroline-3-hydroxy-5-carboxylate + Hydroquinone (R03295, EC 1.5.5.3). Catalysed by hydroxyproline dehydrogenase: PRODH2 (136001178).
- alpha-D-Ribose 1-phosphate <=> D-Ribose 5-phosphate (R01057, EC 5.4.2.2, 5.4.2.7). Catalysed by phosphoglucomutase: PGM1; phosphoglucomutase / phosphopentomutase: PGM2.
- UMP <=> UTP. UTP + H2O <=> UMP + Diphosphate (R00662, EC 3.6.1.9, 3.6.1.-). Catalysed by ectonucleotide pyrophosphatase/phosphodiesterase family member 1/3: ENPP1, ENPP3; putative bifunctional nucleoside triphosphate pyrophosphatase / methyltransferase: ASMTL.
- UMP <=> Uridine. UMP + H2O <=> Uridine + Orthophosphate (R00963, EC 3.1.3.5). Catalysed by 5'-nucleotidase: NT5C1B, 135989141, NT5C2, NT5M, NT5C, NT5C1A, NT5DC4; 5'-nucleotidase: NT5E.
- UMP <=> Uridine. UTP + Uridine <=> UDP + UMP (R00967). Catalysed by uridine kinase: 135987004, UCKL1, UCK1, UCK2.
- UMP <=> Uridine. GTP + Uridine <=> GDP + UMP (R00968, EC 2.7.1.48). Catalysed by uridine kinase: 135987004, UCKL1, UCK1, UCK2.
- UMP <=> Uridine. ITP + Uridine <=> IDP + UMP (R00970). Catalysed by uridine kinase: 135987004, UCKL1, UCK1, UCK2.
- UMP <=> Uridine. dGTP + Uridine <=> dGDP + UMP (R01880). Catalysed by uridine kinase: 135987004, UCKL1, UCK1, UCK2.
- UMP <=> Uridine. dTTP + Uridine <=> dTDP + UMP (R02097). Catalysed by uridine kinase: 135987004, UCKL1, UCK1, UCK2.
- UMP <=> Uridine. dCTP + Uridine <=> dCDP + UMP (R02327). Catalysed by uridine kinase: 135987004, UCKL1, UCK1, UCK2.
- UMP <=> Uridine. dUTP + Uridine <=> dUDP + UMP (R02332). Catalysed by uridine kinase: 135987004, UCKL1, UCK1, UCK2.
- Riboflavin <=> FMN. FMN + H2O <=> Riboflavin + Orthophosphate (R00548, EC 3.1.3.2). Catalysed by tartrate-resistant acid phosphatase type 5: ACP5 (135999548); lysosomal acid phosphatase: ACP2 (135989949).
- FAD <=> FMN. FAD + H2O <=> AMP + FMN (R00160, EC 3.6.1.9). Catalysed by ectonucleotide pyrophosphatase/phosphodiesterase family member 1/3: ENPP1, ENPP3.
- Thiamin diphosphate <=> Thiamin monophosphate. Thiamin diphosphate + H2O <=> Thiamin monophosphate + Orthophosphate (R00615, EC 3.6.1.15). Catalysed by nucleoside-triphosphatase: NTPCR.
- Thiamin diphosphate <=> Thiamin triphosphate. Thiamin diphosphate + ADP <=> Thiamin triphosphate + AMP (R11319, EC 2.7.4.3). Catalysed by adenylate kinase: AK7, AK1, AK8, AK2, AK4, AK5.
- 1-Phosphatidyl-D-myo-inositol <=> Inositol 1-phosphate. 1-Phosphatidyl-D-myo-inositol + H2O <=> Inositol 1-phosphate + 1,2-Diacyl-sn-glycerol (R03332, EC 3.1.4.11, 4.6.1.13). Catalysed by phosphatidylinositol phospholipase C, gamma-1: 135985280, PLCG1; 1-phosphatidylinositol phosphodiesterase: 135996831; phosphatidylinositol phospholipase C, delta: PLCD1, PLCD4, PLCD3; phosphatidylinositol phospholipase C, beta: PLCB4, PLCB1, PLCB2, 136000261, 136000262; phosphatidylinositol phospholipase C, gamma-2: PLCG2; phosphatidylinositol phospholipase C, epsilon: PLCE1; phosphatidylinositol phospholipase C, zeta: PLCZ1; phosphatidylinositol phospholipase C, eta: PLCH1, PLCH2.
- Inositol 1-phosphate <=> myo-Inositol. Inositol 1-phosphate + H2O <=> myo-Inositol + Orthophosphate (R01185, EC 3.1.3.25). Catalysed by myo-inositol-1(or 4)-monophosphatase: IMPA1, IMPA2.
- myo-Inositol + CDP-diacylglycerol <=> 1-Phosphatidyl-D-myo-inositol. CDP-diacylglycerol + myo-Inositol <=> CMP + 1-Phosphatidyl-D-myo-inositol (R01802, EC 2.7.8.11). Catalysed by CDP-diacylglycerol--inositol 3-phosphatidyltransferase: CDIPT (136001201).
- 1-Phosphatidyl-D-myo-inositol <=> 1-Phosphatidyl-1D-myo-inositol 3-phosphate. ATP + 1-Phosphatidyl-D-myo-inositol <=> ADP + 1-Phosphatidyl-1D-myo-inositol 3-phosphate (R03362, EC 2.7.1.137, 2.7.1.154). Catalysed by phosphatidylinositol 3-kinase: PIK3C3 (136001840); phosphatidylinositol-4-phosphate 3-kinase: PIK3C2A (135989055), PIK3C2G (135993377), PIK3C2B (135997210).
- 1-Phosphatidyl-D-myo-inositol <=> 1-Phosphatidyl-1D-myo-inositol 3-phosphate. 1-Phosphatidyl-1D-myo-inositol 3-phosphate + H2O <=> 1-Phosphatidyl-D-myo-inositol + Orthophosphate (R03363, EC 3.1.3.64, 3.1.3.67). Catalysed by myotubularin: MTM1 (135993376); phosphatidylinositol-3,4,5-trisphosphate 3-phosphatase and dual-specificity protein phosphatase PTEN: PTEN (135990950).
- 1-Phosphatidyl-D-myo-inositol <=> 1-Phosphatidyl-1D-myo-inositol 4-phosphate. 1-Phosphatidyl-1D-myo-inositol 4-phosphate + H2O <=> 1-Phosphatidyl-D-myo-inositol + Orthophosphate (R11680, EC 3.1.3.-). Catalysed by phosphatidylinositol 4-phosphatase: SACM1L (135985078); phosphatidylinositol 4-phosphatase: INPP5F (135990736).
- 1-Phosphatidyl-1D-myo-inositol 4-phosphate <=> 1-Phosphatidyl-D-myo-inositol 4,5-bisphosphate. 1-Phosphatidyl-D-myo-inositol 4,5-bisphosphate + H2O <=> 1-Phosphatidyl-1D-myo-inositol 4-phosphate + Orthophosphate (R04404, EC 3.1.3.36). Catalysed by inositol polyphosphate 5-phosphatase INPP5B/F: OCRL (135993355), INPP5B (135997695); inositol polyphosphate 5-phosphatase INPP5E: INPP5E (135996451); synaptojanin: SYNJ2 (135986688), SYNJ1 (135989198).
- 1-Phosphatidyl-1D-myo-inositol 4-phosphate <=> 1-Phosphatidyl-1D-myo-inositol 3,4-bisphosphate. ATP + 1-Phosphatidyl-1D-myo-inositol 4-phosphate <=> ADP + 1-Phosphatidyl-1D-myo-inositol 3,4-bisphosphate (R05795, EC 2.7.1.154). Catalysed by phosphatidylinositol-4-phosphate 3-kinase: PIK3C2A, PIK3C2G, PIK3C2B.
- 1-Phosphatidyl-1D-myo-inositol 3,4-bisphosphate <=> 1-Phosphatidyl-1D-myo-inositol 3-phosphate. 1-Phosphatidyl-1D-myo-inositol 3,4-bisphosphate + H2O <=> 1-Phosphatidyl-1D-myo-inositol 3-phosphate + Orthophosphate (R07299, EC 3.1.3.66). Catalysed by inositol polyphosphate-4-phosphatase: INPP4B, INPP4A.
- (GlcN)1 (Ino(acyl)-P)1 (Man)3 (EtN)1 (P)1 <=> (GlcN)1 (Ino(acyl)-P)1 (Man)4 (EtN)1 (P)1. Dolichyl phosphate D-mannose + G00149 <=> Dolichyl phosphate + G00140 (R07129, EC 2.4.1.-). Catalysed by GPI mannosyltransferase 4: PIGZ (135991675).
- (GlcN)1 (Ino(acyl)-P)1 (Man)4 (EtN)1 (P)1 <=> (GlcN)1 (Ino(acyl)-P)1 (Man)4 (EtN)2 (P)2. Phosphatidylethanolamine + G00140 <=> 1,2-Diacyl-sn-glycerol + G00141 (R05923, EC 2.7.-.-). Catalysed by GPI ethanolamine phosphate transferase 2/3 subunit F: PIGF.
- (GlcN)1 (Ino(acyl)-P)1 (Man)4 (EtN)2 (P)2 <=> (GlcN)1 (Ino(acyl)-P)1 (Man)4 (EtN)3 (P)3. Phosphatidylethanolamine + G00141 <=> 1,2-Diacyl-sn-glycerol + G00151 (R05924, EC 2.7.-.-). Catalysed by GPI ethanolamine phosphate transferase 2/3 subunit F: PIGF; ethanolamine phosphate transferase 2 subunit G: PIGG.
- 2-Polyprenyl-6-methoxyphenol <=> 2-Polyprenyl-6-methoxy-1,4-benzoquinone. 2-Polyprenyl-6-methoxyphenol + Oxygen <=> 2-Polyprenyl-6-methoxy-1,4-benzoquinone + H2O (R08773, EC 1.14.13.-). Catalysed by 4-hydroxy-3-polyprenylbenzoate 5-hydroxylase / 2-methoxy-6-polyprenylphenol 4-hydroxylase: COQ6.
- 2-Polyprenyl-6-methoxy-1,4-benzoquinone <=> 2-Polyprenyl-3-methyl-6-methoxy-1,4-benzoquinone. 2-Polyprenyl-6-methoxy-1,4-benzoquinone + S-Adenosyl-L-methionine <=> 2-Polyprenyl-3-methyl-6-methoxy-1,4-benzoquinone + S-Adenosyl-L-homocysteine (R08774). Catalysed by 2-methoxy-6-polyprenyl-1,4-benzoquinol methylase: COQ5.
- UDP-glucose <=> D-Glucose 1-phosphate. UDP-glucose + H2O <=> UMP + D-Glucose 1-phosphate (R00287, EC 3.6.1.9). Catalysed by ectonucleotide pyrophosphatase/phosphodiesterase family member 1/3: ENPP1, ENPP3.
- Sucrose <=> D-Glucose + D-Fructose. Sucrose + H2O <=> D-Fructose + D-Glucose (R00801, EC 3.2.1.20). Catalysed by lysosomal alpha-glucosidase: 135994176, GAA (135995920); neutral alpha-glucosidase C: GANC (135989239).
- D-Glucose 1-phosphate <=> alpha-D-Glucose 1,6-bisphosphate. 3-Phospho-D-glyceroyl phosphate + D-Glucose 1-phosphate <=> 3-Phospho-D-glycerate + alpha-D-Glucose 1,6-bisphosphate (R01660, EC 2.7.1.106). Catalysed by glucose-1,6-bisphosphate synthase: PGM2L1 (135997331).
- Cellobiose <=> D-Glucose. Cellobiose + H2O <=> 2 D-Glucose (R00306, EC 3.2.1.21). Catalysed by beta-glucosidase: 135997639.
- Cellodextrin <=> Cellobiose. Cellodextrin + (n-2) H2O <=> (n-2) D-Glucose + Cellobiose (R02887, EC 3.2.1.21). Catalysed by beta-glucosidase: 135997639.
- beta-D-Glucoside <=> D-Glucose. beta-D-Glucoside + H2O <=> D-Glucose + ROH (R03527, EC 3.2.1.21). Catalysed by beta-glucosidase: 135997639.
- D-Glucuronolactone <=> D-Glucarate. D-Glucuronolactone + NAD+ + 2 H2O <=> D-Glucarate + NADH + H+ (R02957, EC 1.2.1.3). Catalysed by aldehyde dehydrogenase family 9 member A1: ALDH9A1; aldehyde dehydrogenase family 7 member A1: ALDH7A1.
- (GlcNAc)3 (Man)3 (Asn)1 <=> (GlcNAc)3 (LFuc)1 (Man)3 (Asn)1. GDP-L-fucose + G00014 <=> GDP + G10770 (R09319, EC 2.4.1.68). Catalysed by glycoprotein 6-alpha-L-fucosyltransferase: FUT8.
- (Gal)1 (GlcNAc)3 (LFuc)1 (Man)3 (Asn)1 <=> (Gal)1 (GlcNAc)2 (LFuc)1 (Man)3 (Asn)1. G13057 + H2O <=> N-Acetyl-D-glucosamine + G13058 (R09323, EC 3.2.1.52). Catalysed by hexosaminidase: 135994530, HEXD (135996052).
- Indole-3-acetaldehyde <=> Indole-3-acetate. Indole-3-acetaldehyde + NAD+ + H2O <=> Indole-3-acetate + NADH + H+ (R02678, EC 1.2.1.3). Catalysed by aldehyde dehydrogenase family 9 member A1: ALDH9A1; aldehyde dehydrogenase family 7 member A1: ALDH7A1.
- L-Tryptophan <=> Indolepyruvate. L-Tryptophan + H2O + Oxygen <=> Indolepyruvate + Ammonia + Hydrogen peroxide (R00677, EC 1.4.3.2). Catalysed by L-amino-acid oxidase: IL4I1.
- 3,4-Dihydroxyphenylacetaldehyde <=> 3,4-Dihydroxyphenylacetate. 3,4-Dihydroxyphenylacetaldehyde + NAD+ + H2O <=> 3,4-Dihydroxyphenylacetate + NADH + H+ (R03300, EC 1.2.1.5). Catalysed by aldehyde dehydrogenase (NAD(P)+): ALDH3B1.
- 3,4-Dihydroxyphenylacetaldehyde <=> 3,4-Dihydroxyphenylacetate. 3,4-Dihydroxyphenylacetaldehyde + NADP+ + H2O <=> 3,4-Dihydroxyphenylacetate + NADPH + H+ (R03302, EC 1.2.1.5). Catalysed by aldehyde dehydrogenase (NAD(P)+): ALDH3B1.
- L-Formylkynurenine <=> Formylanthranilate. L-Formylkynurenine + H2O <=> Formylanthranilate + L-Alanine (R03936, EC 3.7.1.3). Catalysed by kynureninase: KYNU.
- Formylanthranilate <=> Anthranilate. Formylanthranilate + H2O <=> Formate + Anthranilate (R00988, EC 3.5.1.9). Catalysed by arylformamidase: AFMID.
- Anthranilate <=> L-Kynurenine. L-Kynurenine + H2O <=> Anthranilate + L-Alanine (R00987, EC 3.7.1.3). Catalysed by kynureninase: KYNU.
- L-Kynurenine <=> 4-(2-Aminophenyl)-2,4-dioxobutanoate. L-Kynurenine + 2-Oxoglutarate <=> 4-(2-Aminophenyl)-2,4-dioxobutanoate + L-Glutamate (R01956, EC 2.6.1.7). Catalysed by kynurenine---oxoglutarate transaminase / cysteine-S-conjugate beta-lyase / glutamine---phenylpyruvate transaminase: KYAT3; kynurenine/2-aminoadipate aminotransferase: AADAT.
- 3-Hydroxyanthranilate <=> Cinnavalininate. 2 3-Hydroxyanthranilate + 4 Oxygen <=> Cinnavalininate + 2 Superoxide + 2 Hydrogen peroxide + 2 H+ (R02670, EC 1.11.1.6). Catalysed by catalase: CAT.
- Nicotinate D-ribonucleotide <=> Nicotinate. Nicotinate D-ribonucleotide + Diphosphate + ADP + Orthophosphate <=> Nicotinate + 5-Phospho-alpha-D-ribose 1-diphosphate + ATP + H2O + H+ (R01724, EC 6.3.4.21). Catalysed by nicotinate phosphoribosyltransferase: NAPRT (135985316).
- Nicotinamide <=> 1-Methylnicotinamide. S-Adenosyl-L-methionine + Nicotinamide + H+ <=> S-Adenosyl-L-homocysteine + 1-Methylnicotinamide (R01269, EC 2.1.1.1). Catalysed by nicotinamide N-methyltransferase: NNMT (135998835).
- 1-Methylnicotinamide <=> N1-Methyl-4-pyridone-5-carboxamide. 1-Methylnicotinamide + Oxygen + H2O <=> N1-Methyl-4-pyridone-5-carboxamide + Hydrogen peroxide + H+ (R04085, EC 1.2.3.1). Catalysed by aldehyde oxidase: AOX1.
- 1-Methylnicotinamide <=> N1-Methyl-2-pyridone-5-carboxamide. 1-Methylnicotinamide + Oxygen + H2O <=> N1-Methyl-2-pyridone-5-carboxamide + Hydrogen peroxide + H+ (R08408, EC 1.2.3.1). Catalysed by aldehyde oxidase: AOX1.
- Nicotinate D-ribonucleotide <=> Deamino-NAD+. Deamino-NAD+ + H2O <=> AMP + Nicotinate D-ribonucleotide (R03004, EC 3.6.1.22, 3.6.1.9). Catalysed by ectonucleotide pyrophosphatase/phosphodiesterase family member 1/3: ENPP1, ENPP3; NAD+ diphosphatase: NUDT13 (135991145), NUDT12 (136001794).
- Nicotinate D-ribonucleotide <=> Nicotinate D-ribonucleoside. Nicotinate D-ribonucleotide + H2O <=> Nicotinate D-ribonucleoside + Orthophosphate (R03346, EC 3.1.3.5). Catalysed by 5'-nucleotidase: NT5C1B, 135989141, NT5C2, NT5M, NT5C, NT5C1A, NT5DC4; 5'-nucleotidase: NT5E.
- Nicotinate D-ribonucleotide <=> Nicotinate D-ribonucleoside. Nicotinate D-ribonucleotide + ADP <=> Nicotinate D-ribonucleoside + ATP (R03347, EC 2.7.1.173). Catalysed by nicotinamide/nicotinate riboside kinase: 135992315, NMRK2 (135999190), NMRK1 (136001393).
- NAD+ <=> Nicotinamide. NAD+ + H2O <=> Nicotinamide + ADP-ribose (R00102, EC 3.2.2.6). Catalysed by ADP-ribosyl cyclase 1: 135988372; ADP-ribosyl cyclase 2: 135988606; NAD(+) hydrolase SARM1: SARM1 (135995649).
- NAD+ <=> NADP+. ATP + NAD+ <=> ADP + NADP+ (R00104, EC 2.7.1.23). Catalysed by NAD+ kinase: NADK (135997519), NADK2 (136001925).
- NAD+ <=> Nicotinamide. NAD+ + Histone N6-acetyl-L-lysine + H2O <=> Nicotinamide + Histone-L-lysine + O-Acetyl-ADP-ribose + H+ (R10633, EC 2.3.1.286). Catalysed by NAD-dependent protein deacetylase sirtuin 1: SIRT1 (135990850); NAD-dependent protein deacetylase sirtuin 2: SIRT2 (136001114); NAD-dependent protein deacetylase sirtuin 3: SIRT3 (135989114); NAD-dependent protein deacetylase sirtuin 5: SIRT5 (135985264); NAD-dependent protein deacetylase sirtuin 6: SIRT6 (135999068); NAD-dependent protein deacetylase sirtuin 7: SIRT7 (135995994).
- NAD+ <=> Nicotinamide. NAD+ + Protein N6-acetyl-L-lysine + H2O <=> Nicotinamide + Protein lysine + O-Acetyl-ADP-ribose + H+ (R10634, EC 2.3.1.286). Catalysed by NAD-dependent protein deacetylase sirtuin 1: SIRT1; NAD-dependent protein deacetylase sirtuin 2: SIRT2; NAD-dependent protein deacetylase sirtuin 3: SIRT3; NAD-dependent protein deacetylase sirtuin 5: SIRT5; NAD-dependent protein deacetylase sirtuin 6: SIRT6; NAD-dependent protein deacetylase sirtuin 7: SIRT7.
- NAD+ <=> NADP+. NADPH + NAD+ + H+ <=> NADP+ + NADH + H+ (R13176, EC 7.1.1.1). Catalysed by proton-translocating NAD(P)+ transhydrogenase: NNT (136002251).
- dGDP <=> dGTP. dGTP + Pyruvate <=> dGDP + Phosphoenolpyruvate (R01858, EC 2.7.1.40). Catalysed by pyruvate kinase: PKM.
- dGDP <=> dGMP. ATP + dGMP <=> ADP + dGDP (R02090, EC 2.7.4.8). Catalysed by guanylate kinase: GUK1.
- dCDP <=> dCMP. ATP + dCMP <=> ADP + dCDP (R01665, EC 2.7.4.14). Catalysed by UMP-CMP kinase: CMPK1.
